Cardiolipin Biosynthesis CL(18:0/22:5(7Z,10Z,13Z,16Z,19Z)/22:5(7Z,10Z,13Z,16Z,19Z)/18:1(11Z)) (SMP0078567, PW079583)

Organism: Bos taurus
Category: Metabolic

Reactions:
1. NADH + Dihydroxyacetone phosphate + Hydrogen Ion => NAD + Glycerol 3-phosphate; catalyst: Glycerol-3-phosphate dehydrogenase [NAD(+)], cytoplasmic (GPD1)
2. Stearoyl-CoA + Glycerol 3-phosphate => Coenzyme A + LPA(18:0/0:0); catalyst: Dihydroxyacetone phosphate acyltransferase (GNPAT)
3. Clupanodonoyl-CoA + LPA(18:0/0:0) => Coenzyme A + PA(18:0/22:5(7Z,10Z,13Z,16Z,19Z)); catalyst: 1-acyl-sn-glycerol-3-phosphate acyltransferase delta (AGPAT4)
4. Transport: PA(18:0/22:5(7Z,10Z,13Z,16Z,19Z)) [Mitochondrial Outer Membrane] => PA(18:0/22:5(7Z,10Z,13Z,16Z,19Z)) [Mitochondrial Inner Membrane]
5. PA(18:0/22:5(7Z,10Z,13Z,16Z,19Z)) + Cytidine triphosphate => CDP-DG(18:0/22:5(7Z,10Z,13Z,16Z,19Z)) + Pyrophosphate; catalyst: Phosphatidate cytidylyltransferase 2 (CDS2); EC 2.7.7.41
6. CDP-DG(18:0/22:5(7Z,10Z,13Z,16Z,19Z)) + Glycerol 3-phosphate => Cytidine monophosphate + PGP(18:0/22:5(7Z,10Z,13Z,16Z,19Z)); catalyst: CDP-diacylglycerol--glycerol-3-phosphate 3-phosphatidyltransferase, mitochondrial (PGS1); EC 2.7.8.5
7. Water + PGP(18:0/22:5(7Z,10Z,13Z,16Z,19Z)) => PG(18:0/22:5(7Z,10Z,13Z,16Z,19Z)) + Phosphate; catalyst: Protein tyrosine phosphatase, mitochondrial 1 (PTPMT1)
8. CDP-DG(22:5(7Z,10Z,13Z,16Z,19Z)/18:1(11Z)) + PG(18:0/22:5(7Z,10Z,13Z,16Z,19Z)) => Cytidine monophosphate + CL(18:0/22:5(7Z,10Z,13Z,16Z,19Z)/22:5(7Z,10Z,13Z,16Z,19Z)/18:1(11Z)); catalyst: CRLS1 protein (CRLS1)

Linked pathways:
Glycolysis via Dihydroxyacetone phosphate

Proteins:
Glycerol-3-phosphate dehydrogenase [NAD(+)], cytoplasmic (GPD1, Q5EA88); Phosphatidate cytidylyltransferase 2 (CDS2, A0JNC1); Dihydroxyacetone phosphate acyltransferase (GNPAT, A4IF87); CDP-diacylglycerol--glycerol-3-phosphate 3-phosphatidyltransferase, mitochondrial (PGS1, Q2KJ28); CRLS1 protein (CRLS1, A5PJS7); Protein tyrosine phosphatase, mitochondrial 1 (PTPMT1, Q2NKZ7); 1-acyl-sn-glycerol-3-phosphate acyltransferase delta (AGPAT4, Q5E9R2)

Metabolites:
CDP-DG(18:0/22:5(7Z,10Z,13Z,16Z,19Z)); CDP-DG(22:5(7Z,10Z,13Z,16Z,19Z)/18:1(11Z)); CL(18:0/22:5(7Z,10Z,13Z,16Z,19Z)/22:5(7Z,10Z,13Z,16Z,19Z)/18:1(11Z)); Clupanodonoyl-CoA; Coenzyme A; Cytidine monophosphate; Cytidine triphosphate; Dihydroxyacetone phosphate; Glycerol 3-phosphate; Hydrogen Ion; LPA(18:0/0:0); NAD; NADH; PA(18:0/22:5(7Z,10Z,13Z,16Z,19Z)); PG(18:0/22:5(7Z,10Z,13Z,16Z,19Z)); PGP(18:0/22:5(7Z,10Z,13Z,16Z,19Z)); Phosphate; Pyrophosphate; Stearoyl-CoA; Water

Description:
Cardiolipin (CL) is an important component of the inner mitochondrial membrane where it constitutes about 20% of the total lipid composition. It is essential for the optimal function of numerous enzymes that are involved in mitochondrial energy metabolism. (Wikipedia) Cardiolipin biosynthesis occurs mainly in the mitochondria, but there also exists an alternative synthesis route for CDP-diacylglycerol that takes place in the endoplasmic reticulum. This second route may supplement this pathway. All membrane-localized enzymes are coloured dark green in the image. First, dihydroxyacetone phosphate (or glycerone phosphate) from glycolysis is used by the cytosolic enzyme glycerol-3-phosphate dehydrogenase [NAD(+)] to synthesize sn-glycerol 3-phosphate. Second, the mitochondrial outer membrane enzyme glycerol-3-phosphate acyltransferase esterifies an acyl-group to the sn-1 position of sn-glycerol 3-phosphate to form 1-acyl-sn-glycerol 3-phosphate (lysophosphatidic acid or LPA). Third, the enzyme 1-acyl-sn-glycerol-3-phosphate acyltransferase converts LPA into phosphatidic acid (PA or 1,2-diacyl-sn-glycerol 3-phosphate) by esterifying an acyl-group to the sn-2 position of the glycerol backbone. PA is then transferred to the inner mitochondrial membrane to continue cardiolipin synthesis. Fourth, magnesium-dependent phosphatidate cytidylyltransferase catalyzes the conversion of PA into CDP-diacylglycerol. Fifth, CDP-diacylglycerol--glycerol-3-phosphate 3-phosphatidyltransferase synthesizes phosphatidylglycerophosphate (PGP). Sixth, phosphatidylglycerophosphatase and protein-tyrosine phosphatase dephosphorylates PGP to form phosphatidylglycerol (PG). Last, cardiolipin synthase catalyzes the synthesis of cardiolipin by transferring a phosphatidyl group from a second CDP-diacylglycerol to PG. It requires a divalent metal cation cofactor.